Valine, leucine, and isoleucine metabolism in Staphylococcus aureus subsp aureus 21343
Subsystem of AGORA2 Staphylococcus aureus subsp aureus 21343, a genome-scale metabolic model of Staphylococcus aureus subsp aureus 21343, version 2.01. It holds 33 reactions and 26 genes.

1. (S)-2-methylbutanoyl-CoA:enzyme N6-(dihydrolipoyl)lysine S-(2-methylbutanoyl)transferase, EC 2.3.1.168
   2-methylbutanoyl-CoA(4-) + dihydrolipoamide <=> S-(2-Methylbutanoyl)-dihydrolipoamide + CoA  (cytosol)
   Genes: SA21343_RS14120

2. 3-methylbutanoyl-CoA:enzyme N6-(dihydrolipoyl)lysine, EC 2.3.1.168
   dihydrolipoamide + Isovaleryl-CoA <=> S-(2-Methylbutanoyl)-dihydrolipoamide + CoA  (cytosol)
   Genes: SA21343_RS14120

3. LPAMMBT2, EC 1.2.4.4
   2-Methyl-1-hydroxybutyl-TPP + lipoamide <=> S-(2-Methylbutanoyl)-dihydrolipoamide + Thiamine diphosphate  (cytosol)
   Genes: SA21343_RS14130 and SA21343_RS14125

4. Branched-chain alpha-keto acid dehydrogenase, E1 component, beta subunit (EC 1.2.4.4)
   3-methyl-2-oxobutanoate + H+ + Thiamine diphosphate => 2-Methyl-1-hydroxypropyl-TPP + CO2  (cytosol)
   Genes: SA21343_RS14125 and SA21343_RS14130

5. LPAMMPT, EC 1.2.4.4
   2-Methyl-1-hydroxypropyl-TPP + lipoamide <=> S-(2-Methylpropanoyl)-dihydrolipoamide + Thiamine diphosphate  (cytosol)
   Genes: SA21343_RS14130 and SA21343_RS14125

6. 2-methylpropanoyl-coa[c]:enzyme N6-(dihydrolipoyl)lysine, EC 2.3.1.168
   dihydrolipoamide + isobutyryl-CoA(4-) <=> S-(2-Methylpropanoyl)-dihydrolipoamide + CoA  (cytosol)
   Genes: SA21343_RS14120

7. 3 methyl 2 oxopentanoate decarboxylase, EC 1.2.4.4
   3-methyl-2-oxopentanoate + H+ + Thiamine diphosphate => 2-Methyl-1-hydroxybutyl-TPP + CO2  (cytosol)
   Genes: SA21343_RS14130 and SA21343_RS14125

8. 4-methyl-2-oxopentanoate decarboxylase, EC 1.2.4.4
   4-methyl-2-oxopentanoate + H+ + Thiamine diphosphate => 3-Methyl-1-hydroxybutyl-TPP + CO2  (cytosol)
   Genes: SA21343_RS14130 and SA21343_RS14125

9. LPAMMBT, EC 1.2.4.4
   3-Methyl-1-hydroxybutyl-TPP + lipoamide <=> S-(3-Methylbutanoyl)-dihydrolipoamide + Thiamine diphosphate  (cytosol)
   Genes: SA21343_RS14130 and SA21343_RS14125

10. (S)-2-Aceto-2-hydroxybutanoate pyruvate-lyase (carboxylating), EC 2.2.1.6
   2-Oxobutanoate + Hydroxy ethyl Thiamin diphosphate <=> (S)-2-Aceto-2-hydroxybutanoate + Thiamine diphosphate  (cytosol)
   Genes: 904773.3.2510_6.peg or 904773.3.2511_7.peg

11. (S)-2-Aceto-2-hydroxybutanoate isomerase, EC 1.1.1.86, 5.4.99.3
   (S)-2-Aceto-2-hydroxybutanoate <=> (R)-3-Hydroxy-3-methyl-2-oxopentanoate  (cytosol)
   Genes: SA21343_RS16790

12. (R)-2,3-Dihydroxy-3-methylpentanoate:NADP+ oxidoreductase, EC 1.1.1.86
   (R)-2,3-Dihydroxy-3-methylpentanoate + NADP+ <=> (R)-3-Hydroxy-3-methyl-2-oxopentanoate + H+ + NADPH  (cytosol)
   Genes: SA21343_RS16790

13. ketol-acid reductoisomerase (2-Acetolactate), EC 1.1.1.86
   (S)-2-Aceto-2-hydroxybutanoate + H+ + NADPH <=> (R)-2,3-Dihydroxy-3-methylpentanoate + NADP+  (cytosol)
   Genes: 904773.3.2512.peg

14. Dihydroxy-acid dehydratase (2,3-dihydroxy-3-methylpentanoate), EC 4.2.1.9
   (R)-2,3-Dihydroxy-3-methylpentanoate => 3-methyl-2-oxopentanoate + H2O  (cytosol)
   Genes: 904773.3.2509.peg

15. Isoleucine Transaminase, EC 2.6.1.42
   2-Oxoglutarate + L-isoleucine <=> 3-methyl-2-oxopentanoate + L-glutamate  (cytosol)
   Genes: 904773.3.1355_18.peg

16. Leucine Transaminase, EC 2.6.1.42, 2.6.1.6, 2.6.1.67
   2-Oxoglutarate + L-leucine <=> 4-methyl-2-oxopentanoate + L-glutamate  (cytosol)
   Genes: 904773.3.1355_18.peg

17. Valine Transaminase, EC 2.6.1.42, 2.6.1.6
   2-Oxoglutarate + L-valine <=> 3-methyl-2-oxobutanoate + L-glutamate  (cytosol)
   Genes: 904773.3.1355_18.peg

18. 3-methyl-2-oxobutanoate synthase, EC 2.3.3.13, 4.1.3.12
   3-Carboxy-3-hydroxy-4-methylpentanoate + CoA + H+ <=> 3-methyl-2-oxobutanoate + Acetyl-CoA + H2O  (cytosol)
   Genes: 904773.3.2513.peg

19. pyruvatethiamin diphosphate acetaldehydetransferase, EC 2.2.1.6
   H+ + Pyruvate + Thiamine diphosphate => CO2 + Hydroxy ethyl Thiamin diphosphate  (cytosol)
   Genes: SA21343_RS13750 or (SA21343_RS16780 and SA21343_RS16785) or SA21343_RS11790 or (SA21343_RS06325 and SA21343_RS06320)

20. 2-Acetolactate pyruvate-lyase (carboxylating), EC 2.2.1.6
   (S)-2-Acetolactate + Thiamine diphosphate <=> Hydroxy ethyl Thiamin diphosphate + Pyruvate  (cytosol)
   Genes: 904773.3.2510_6.peg or 904773.3.2511_7.peg

21. Lipoamide synthase, EC 1.2.4.1
   S-Acetyldihydrolipoamide + Thiamine diphosphate => Hydroxy ethyl Thiamin diphosphate + lipoamide  (cytosol)
   Genes: SA21343_RS06320 and SA21343_RS06325

22. (S)-2-methylbutanoyl-CoA:oxygen 2,3-oxidoreductase, EC 1.3.8.1
   2 2-methylbutanoyl-CoA(4-) + O2 => 2 2-methylcrotonoyl-CoA(4-) + 2 H2O  (cytosol)
   Genes: SA21343_RS10385 or SA21343_RS13810

23. dihydroxy-acid dehydratase (2,3-dihydroxy-3-methylbutanoate), EC 4.2.1.9
   (R)-2,3-Dihydroxy-3-methylbutanoate => 3-methyl-2-oxobutanoate + H2O  (cytosol)
   Genes: 904773.3.2509.peg

24. 3 hydroxyisobutyrate dehydrogenase, EC 1.1.1.31
   3-hydroxy-2-methylpropanoate + NAD+ => 2-methyl-3-oxopropanoate + H+ + NADH  (cytosol)
   Genes: SA21343_RS13560 or SA21343_RS10685

25. (2R,3S)-3-methylmalate:NAD+ oxidoreductase
   D-erythro-3-Methylmalate + NAD+ => 2-Oxobutanoate + CO2 + NADH  (cytosol)
   Genes: 904773.3.2514.peg

26. 3-isopropylmalate dehydrogenase (EC 1.1.1.85)
   3-Carboxy-2-hydroxy-4-methylpentanoate + NAD+ <=> 3-Carboxy-4-methyl-2-oxopentanoate + H+ + NADH  (cytosol)
   Genes: 904773.3.2514.peg

27. 2-Oxo-4-methyl-3-carboxypentanoate decarboxylation, EC 1.1.1.85
   3-Carboxy-4-methyl-2-oxopentanoate + H+ => 4-methyl-2-oxopentanoate + CO2  (cytosol)

28. 3-isopropylmalate dehydratase, EC 4.2.1.33
   3-Carboxy-2-hydroxy-4-methylpentanoate <=> 2-Isopropylmaleate + H2O  (cytosol)
   Genes: 904773.3.2515_15.peg or 904773.3.2516_16.peg

29. 2-isopropylmalate hydratase, EC 4.2.1.33
   2-Isopropylmaleate + H2O <=> 3-Carboxy-3-hydroxy-4-methylpentanoate  (cytosol)
   Genes: 904773.3.2515_15.peg or 904773.3.2516_16.peg

30. ketol-acid reductoisomerase (2,3-dihydroxy-3-methylbutanoate), EC 1.1.1.86
   (R)-2,3-Dihydroxy-3-methylbutanoate + NADP+ <=> (S)-2-Acetolactate + H+ + NADPH  (cytosol)
   Genes: 904773.3.2512.peg

31. (S)-2-Acetolactate isomerase, EC 5.4.99.3, 1.1.1.86
   (S)-2-Acetolactate <=> 2-Oxo-3-hydroxyisovalerate  (cytosol)
   Genes: 904773.3.2512.peg

32. ketol-acid reductoisomerase (2,3-dihydroxy-3-methylbutanoate), EC 1.1.1.86
   (R)-2,3-Dihydroxy-3-methylbutanoate + NADP+ <=> 2-Oxo-3-hydroxyisovalerate + H+ + NADPH  (cytosol)
   Genes: 904773.3.2512.peg

33. 2-Methylacetyl-CoA thiolase, EC 2.3.1.16
   2-methylacetoacetyl-CoA(4-) + CoA => Acetyl-CoA + Propanoyl-CoA  (cytosol)
   Genes: SA21343_RS11165 or SA21343_RS05165 or SA21343_RS13565

Genes: SA21343_RS16790, SA21343_RS14120, SA21343_RS14125, SA21343_RS14130, 904773.3.2513.peg, 904773.3.2510_6.peg, 904773.3.2511_7.peg, SA21343_RS13750, SA21343_RS16780, SA21343_RS16785, SA21343_RS11790, SA21343_RS06325, SA21343_RS06320, SA21343_RS10385, SA21343_RS13810, 904773.3.2512.peg, 904773.3.2509.peg, SA21343_RS13560, SA21343_RS10685, 904773.3.1355_18.peg, 904773.3.2514.peg, 904773.3.2515_15.peg, 904773.3.2516_16.peg, SA21343_RS11165, SA21343_RS05165, SA21343_RS13565